A KEGG organism pathway
Organism: Burkholderia sp. JP2-270 (Prokaryotes > Bacteria > Betaproteobacteria > Burkholderia)
The steps and any description are KEGG's general ones. This genome's genes are matched to them by orthology.

[Reaction sequence 1 (genes listed for only part of it)]
Step 1: D-Erythrose 4-phosphate <=> 4-Phospho-D-erythronate. Reaction R01825. No gene is listed for this step.
Step 2: 4-Phospho-D-erythronate <=> 2-Oxo-3-hydroxy-4-phosphobutanoate. Reaction R04210. No gene is listed for this step.
Step 3: 2-Oxo-3-hydroxy-4-phosphobutanoate <=> O-Phospho-4-hydroxy-L-threonine. O-Phospho-4-hydroxy-L-threonine + 2-Oxoglutarate <=> 2-Oxo-3-hydroxy-4-phosphobutanoate + L-Glutamate (R05085, EC 2.6.1.52). Catalysed by phosphoserine aminotransferase: DM992_16400.
Step 4: O-Phospho-4-hydroxy-L-threonine => 2-Amino-3-oxo-4-phosphonooxybutyrate. O-Phospho-4-hydroxy-L-threonine + NAD+ <=> 2-Amino-3-oxo-4-phosphonooxybutyrate + NADH + H+ (R05681, EC 1.1.1.262). Catalysed by 4-hydroxythreonine-4-phosphate dehydrogenase: DM992_06435, DM992_26935.
Step 5: 2-Amino-3-oxo-4-phosphonooxybutyrate => 3-Amino-2-oxopropyl phosphate. 2-Amino-3-oxo-4-phosphonooxybutyrate <=> 3-Amino-2-oxopropyl phosphate + CO2 (R07406, EC 1.1.1.262). Catalysed by 4-hydroxythreonine-4-phosphate dehydrogenase: DM992_06435, DM992_26935.
Step 6: 3-Amino-2-oxopropyl phosphate => Pyridoxine phosphate. 3-Amino-2-oxopropyl phosphate + 1-Deoxy-D-xylulose 5-phosphate <=> Pyridoxine phosphate + Orthophosphate + 2 H2O (R05838, EC 2.6.99.2). Catalysed by pyridoxine 5-phosphate synthase: DM992_15910.
Step 7: Pyridoxine phosphate => Pyridoxal phosphate. Pyridoxine phosphate + Oxygen <=> Hydrogen peroxide + Pyridoxal phosphate (R00278, EC 1.4.3.5). Catalysed by pyridoxamine 5'-phosphate oxidase: pdxH (DM992_07115), DM992_28195.

[Further reactions]
- O-Phospho-4-hydroxy-L-threonine => 4-Hydroxy-L-threonine. O-Phospho-4-hydroxy-L-threonine + H2O <=> 4-Hydroxy-L-threonine + Orthophosphate (R05086, EC 4.2.3.1). Catalysed by threonine synthase: DM992_11360.
- Pyridoxine <=> Pyridoxal. Pyridoxine + NADP+ <=> Pyridoxal + NADPH + H+ (R01708, EC 1.1.1.65). Catalysed by pyridoxine 4-dehydrogenase: DM992_28495.
- Pyridoxal => Pyridoxal phosphate. ATP + Pyridoxal <=> ADP + Pyridoxal phosphate (R00174, EC 2.7.1.35). Catalysed by pyridoxine kinase: DM992_15725.
- Pyridoxine <=> Pyridoxal. Pyridoxine + Oxygen <=> Pyridoxal + Hydrogen peroxide (R01711, EC 1.4.3.5). Catalysed by pyridoxamine 5'-phosphate oxidase: pdxH, DM992_28195.
- Pyridoxine => Pyridoxine phosphate. ATP + Pyridoxine <=> ADP + Pyridoxine phosphate (R01909, EC 2.7.1.35). Catalysed by pyridoxine kinase: DM992_15725.
- Pyridoxamine phosphate => Pyridoxal phosphate. Pyridoxamine phosphate + H2O + Oxygen <=> Pyridoxal phosphate + Ammonia + Hydrogen peroxide (R00277, EC 1.4.3.5). Catalysed by pyridoxamine 5'-phosphate oxidase: pdxH, DM992_28195.
- Pyridoxamine <=> Pyridoxal. Pyridoxamine + H2O + Oxygen <=> Pyridoxal + Ammonia + Hydrogen peroxide (R01710, EC 1.4.3.5). Catalysed by pyridoxamine 5'-phosphate oxidase: pdxH, DM992_28195.
- Pyridoxamine => Pyridoxamine phosphate. ATP + Pyridoxamine <=> ADP + Pyridoxamine phosphate (R02493, EC 2.7.1.35). Catalysed by pyridoxine kinase: DM992_15725.

The pathway described above: Vitamin B6 metabolism - Burkholderia sp. JP2-270
KEGG pathway burk00750
Class: Metabolism > Metabolism of cofactors and vitamins
